Path2Models BMID000000142280: Reactions with no subsystem (part 2 of 3)
Organism: Chlamydia trachomatis Ia/SotonIa3
364 reactions and 152 genes.

123. MNXR64058_i, EC 1.1.1.100
   H(+) + a cis,cis-delta5,17-3-oxo-C36:2-[acp] + NADPH <-> a cis,cis-delta5,17-3-hydroxyC36:2[acp] + NADP(+)  (intracellular)
   Genes: MetaCyc_GJU4_251_MONOMER

124. MNXR64025_i, EC 1.1.1.100
   H(+) + a cis,cis-delta17,35-3-oxo-C54:2-[acp] + NADPH <-> a cis,cis-delta17,35-3-hydroxyC54:2-[acp] + NADP(+)  (intracellular)
   Genes: MetaCyc_GJU4_251_MONOMER

125. MNXR64037_i, EC 1.1.1.100
   H(+) + a cis,cis-delta9,21-3-oxo-C40:2-[acp] + NADPH <-> a cis,cis-delta9,21-3-hydroxyC40:2-[acp] + NADP(+)  (intracellular)
   Genes: MetaCyc_GJU4_251_MONOMER

126. MNXR64011_i, EC 1.1.1.100
   H(+) + a cis,cis-delta13,31-3-oxo-C50:2-[acp] + NADPH <-> a cis,cis-delta13,31-3-hydroxy C50:2-[acp] + NADP(+)  (intracellular)
   Genes: MetaCyc_GJU4_251_MONOMER

127. MNXR64052_i, EC 1.1.1.100
   H(+) + a cis-delta7-3-oxo-C26:1-[acp] + NADPH <-> a cis-delta7-3-hydroxyC26:1-[acp] + NADP(+)  (intracellular)
   Genes: MetaCyc_GJU4_251_MONOMER

128. MNXR64073_i, EC 1.1.1.100
   H(+) + a cis,cis-delta9,27-3-oxo-C46:2-[acp] + NADPH <-> a cis,cis-delta9,27-3-hydroxyC46:2-[acp] + NADP(+)  (intracellular)
   Genes: MetaCyc_GJU4_251_MONOMER

129. MNXR64065_i, EC 1.1.1.100
   H(+) + a cis,cis-delta15,27-3-oxo-C46:2-[acp] + NADPH <-> a cis,cis-delta15,27-3-hydroxyC46:2-[acp] + NADP(+)  (intracellular)
   Genes: MetaCyc_GJU4_251_MONOMER

130. MNXR64059_i, EC 1.1.1.100
   H(+) + a cis,cis-delta19,37-3-oxo-C56:2-[acp] + NADPH <-> a cis,cis-delta19,37-3-hydroxy-C56:2-[acp] + NADP(+)  (intracellular)
   Genes: MetaCyc_GJU4_251_MONOMER

131. MNXR64051_i, EC 1.1.1.100
   H(+) + a cis-delta15-3-oxo-C34:1-[acp] + NADPH <-> a cis-delta15-3-hydroxyC34:1-[acp] + NADP(+)  (intracellular)
   Genes: MetaCyc_GJU4_251_MONOMER

132. MNXR64039_i, EC 1.1.1.100
   H(+) + a cis-delta13-3-oxo-C32:1-[acp] + NADPH <-> a cis-delta13-3-hydroxyC32:1-[acp] + NADP(+)  (intracellular)
   Genes: MetaCyc_GJU4_251_MONOMER

133. MNXR23888_i, EC 1.1.1.100
   H(+) + a 3-oxo-petroslinoyl-[acp] + NADPH <-> a (R)-3-hydroxypetroselinoyl-[acp] + NADP(+)  (intracellular)
   Genes: MetaCyc_GJU4_251_MONOMER

134. MNXR23889_i, EC 4.2.1.-
   a petrosel-2-enoyl-[acp] + H2O <-> a (R)-3-hydroxypetroselinoyl-[acp]  (intracellular)

135. MNXR21506_i, EC 1.1.1.100
   H(+) + a 3-oxo-glutaryl-[acp] methyl ester + NADPH <-> a 3R-hydroxyglutaryl-[acp] methyl ester + NADP(+)  (intracellular)

136. MNXR21507_i, EC 4.2.1.59
   a 3R-hydroxyglutaryl-[acp] methyl ester <-> an enoylglutaryl-[acp] methyl ester + H2O  (intracellular)

137. MNXR23882_i, EC 1.1.1.100
   H(+) + NADPH + a 3-oxo-palmitoyl-[acp] <-> an (R)-3-hydroxypalmitoyl-[acp] + NADP(+)  (intracellular)
   Genes: MetaCyc_GJU4_251_MONOMER or MetaCyc_GJU4_863_MONOMER

138. MNXR20008_i, EC 4.2.1.59
   H2O + a trans hexadecenoyl-[acp] <-> an (R)-3-hydroxypalmitoyl-[acp]  (intracellular)
   Genes: MetaCyc_GJU4_863_MONOMER

139. MNXR23866_i, EC 1.3.1.39
   H(+) + NADPH + a trans hex-2-enoyl-[acp] <-> NADP(+) + a hexanoyl-[acp]  (intracellular)
   Genes: MetaCyc_GJU4_863_MONOMER

140. MNXR63793_i, EC 2.3.1.41
   H(+) + a hexanoyl-[acp] + malonyl-CoA <-> CoA + CO(2) + a 3-oxo-octanoyl-[acp]  (intracellular)
   Genes: MetaCyc_GJU4_863_MONOMER

141. MNXR23868_i, EC 1.1.1.100
   H(+) + NADPH + a 3-oxo-octanoyl-[acp] <-> a (R)-3-hydroxyoctanoyl-[acp] + NADP(+)  (intracellular)
   Genes: MetaCyc_GJU4_251_MONOMER or MetaCyc_GJU4_863_MONOMER

142. MNXR20007_i, EC 4.2.1.59
   H2O + a trans oct-2-enoyl-[acp] <-> a (R)-3-hydroxyoctanoyl-[acp]  (intracellular)
   Genes: MetaCyc_GJU4_863_MONOMER

143. MNXR23876_i, EC 1.3.1.39
   H(+) + NADPH + a trans dodec-2-enoyl-[acp] <-> NADP(+) + a dodecanoyl-[acp]  (intracellular)

144. MNXR63796_i, EC 2.3.1.41
   H(+) + a dodecanoyl-[acp] + malonyl-CoA <-> CoA + CO(2) + a 3-oxo-myristoyl-[acp]  (intracellular)
   Genes: MetaCyc_GJU4_863_MONOMER

145. MNXR63792_i, EC 2.3.1.41
   H(+) + a butyryl-[acp] + malonyl-CoA <-> CoA + CO(2) + a 3-oxo-hexanoyl-[acp]  (intracellular)
   Genes: MetaCyc_GJU4_863_MONOMER

146. MNXR23864_i, EC 1.1.1.100
   H(+) + NADPH + a 3-oxo-hexanoyl-[acp] <-> an (R)-3-hydroxyhexanoyl-[acp] + NADP(+)  (intracellular)
   Genes: MetaCyc_GJU4_251_MONOMER or MetaCyc_GJU4_863_MONOMER

147. MNXR23865_i, EC 4.2.1.59
   H2O + a trans hex-2-enoyl-[acp] <-> an (R)-3-hydroxyhexanoyl-[acp]  (intracellular)

148. MNXR62742_i, EC 1.1.1.100
   H(+) + NADPH + a 3-oxo-docosapentaenoyl [acp] <-> NADP(+) + 3R-hydroxy-docosapentaenoyl [acp]  (intracellular)
   Genes: MetaCyc_GJU4_251_MONOMER or MetaCyc_GJU4_863_MONOMER

149. MNXR23883_i, EC 1.3.1.39
   H(+) + NADPH + a trans hexadecenoyl-[acp] <-> a palmitoyl-[acp] + NADP(+)  (intracellular)

150. RXN3O-1803
   a palmitoyl-[acp] + a malonyl-[acp] <-> a 3-oxo-stearoyl-[acp] + CO(2) + holo-[acyl-carrier protein]  (intracellular)

151. MNXR36778_i, EC 2.3.1.179
   a 3-oxo-cis-vaccenoyl-[acp] + CO(2) + holo-[acyl-carrier protein] <-> a palmitoleoyl-[acp] + a malonyl-[acp]  (intracellular)

152. MNXR24531_i, EC 2.3.1.41
   CoA + CO(2) + a 3-oxo-behenoyl-[acp] <-> icosanoyl-CoA(4-) + a malonyl-[acp]  (intracellular)
   Genes: MetaCyc_GJU4_253_MONOMER or MetaCyc_GJU4_819_MONOMER

153. MNXR37885_i, EC 2.3.1.41
   CO(2) + a 3-oxo-palmitoyl-[acp] + holo-[acyl-carrier protein] <-> a myristoyl-[acp] + a malonyl-[acp]  (intracellular)

154. MNXR23880_i, EC 1.3.1.39
   H(+) + NADPH + a trans tetradec-2-enoyl-[acp] <-> NADP(+) + a myristoyl-[acp]  (intracellular)

155. MNXR63797_i, EC 2.3.1.41
   H(+) + a myristoyl-[acp] + malonyl-CoA <-> CoA + CO(2) + a 3-oxo-palmitoyl-[acp]  (intracellular)
   Genes: MetaCyc_GJU4_863_MONOMER

156. MNXR63794_i, EC 2.3.1.41
   H(+) + an octanoyl-[acp] + malonyl-CoA <-> CoA + CO(2) + a 3-oxo-decanoyl-[acp]  (intracellular)
   Genes: MetaCyc_GJU4_863_MONOMER

157. MNXR23871_i, EC 1.1.1.100
   H(+) + NADPH + a 3-oxo-decanoyl-[acp] <-> NADP(+) + an (R)-3-hydroxydecanoyl-[acp]  (intracellular)
   Genes: MetaCyc_GJU4_251_MONOMER or MetaCyc_GJU4_863_MONOMER

158. MNXR20342_i, EC 4.2.1.59
   H2O + a trans-Δ2-decenoyl-[acp] <-> an (R)-3-hydroxydecanoyl-[acp]  (intracellular)
   Genes: MetaCyc_GJU4_863_MONOMER

159. MNXR23861_i, EC 1.1.1.100
   H(+) + NADPH + an acetoacetyl-[acp] <-> NADP(+) + a (R)-3-hydroxybutanoyl-[acp]  (intracellular)
   Genes: MetaCyc_GJU4_251_MONOMER or MetaCyc_GJU4_863_MONOMER

160. MNXR20006_i, EC 4.2.1.59
   H2O + a crotonyl-[acp] <-> a (R)-3-hydroxybutanoyl-[acp]  (intracellular)

161. MNXR23862_i, EC 1.3.1.39
   H(+) + NADPH + a crotonyl-[acp] <-> NADP(+) + a butyryl-[acp]  (intracellular)
   Genes: MetaCyc_GJU4_863_MONOMER

162. MNXR37880_i, EC 2.3.1.41
   CO(2) + a 3-oxo-hexanoyl-[acp] + holo-[acyl-carrier protein] <-> a butyryl-[acp] + a malonyl-[acp]  (intracellular)

163. MNXR23948_i, EC 1.3.1.9
   H(+) + NADH(2-) + a crotonyl-[acp] <-> a butyryl-[acp] + NAD(+)  (intracellular)

164. Dihydrolipoamide:NAD+ oxidoreductase (MNXR55548_i), EC 1.8.1.4
   H(+) + NADH(2-) + lipoamide <-> (R)-dihydrolipoamide + NAD(+)  (intracellular)
   Genes: MetaCyc_GJU4_588_MONOMER

165. MNXR20330_i, EC 1.3.1.9
   H(+) + NADH(2-) + a trans-2-enoyl-[acyl-carrier protein] <-> a 2,3,4-saturated fatty acyl-[acp] + NAD(+)  (intracellular)

166. MNXR23954_i, EC 1.3.1.9
   H(+) + NADH(2-) + a trans hexadecenoyl-[acp] <-> a palmitoyl-[acp] + NAD(+)  (intracellular)

167. MNXR37887_i, EC 3.1.2.14
   H2O + a palmitoyl-[acp] <-> H(+) + palmitate + holo-[acyl-carrier protein]  (intracellular)

168. MNXR63989_i, EC 2.3.1.181
   an octanoyl-[acp] + lipoylprotein <-> a [lipoyl-carrier protein] N6-octanoyl-L-lysine + holo-[acyl-carrier protein]  (intracellular)

169. MNXR63877_i
   ATP + octanoate + lipoylprotein <-> diphosphate(3-) + AMP + a [lipoyl-carrier protein] N6-octanoyl-L-lysine  (intracellular)

170. MNXR63990_i, EC 2.8.1.8
   2 5'-deoxyadenosine + 2 L-methionine zwitterion + a [lipoyl-carrier protein] N6-lipoyl-L-lysine <-> 2 S-adenosyl-L-methionine + a [lipoyl-carrier protein] N6-octanoyl-L-lysine + 2 hydrogen sulfide  (intracellular)
   Genes: MetaCyc_GJU4_589_MONOMER

171. MNXR710_i, EC 2.1.1.163
   H(+) + S-adenosyl-L-homocysteine + menaquinol-8 <-> S-adenosyl-L-methionine + 2-demethylmenaquinol-8  (intracellular)
   Genes: MetaCyc_GJU4_454_MONOMER

172. S-adenosyl-L-methionine:tRNA 5-methylaminomethyl-2-thiouridine methyltransferase (MNXR59168_i), EC 2.1.1.61
   H(+) + S-adenosyl-L-homocysteine + tRNA containing 5-methylaminomethyl-2-thiouridylate <-> S-adenosyl-L-methionine + a tRNA containing 5-aminomethyl-2-thiouridine  (intracellular)
   Genes: MetaCyc_GJU4_301_MONOMER

173. MNXR62389_i, EC 2.1.1.197
   S-adenosyl-L-homocysteine + malonyl-CoA methyl ester <-> S-adenosyl-L-methionine + malonyl-CoA  (intracellular)

174. MNXR24845_i, EC 2.1.1.33
   S-adenosyl-L-homocysteine + N7-methylguanine46 in tRNA <-> guanine46 in tRNA + S-adenosyl-L-methionine  (intracellular)
   Genes: MetaCyc_GJU4_882_MONOMER

175. MNXR57541_i, EC 2.1.1.221
   H(+) + S-adenosyl-L-homocysteine + N1-methylguanine9 in tRNA <-> guanine9 in tRNA + S-adenosyl-L-methionine  (intracellular)
   Genes: MetaCyc_GJU4_28_MONOMER

176. MNXR57540_i, EC 2.1.1.228
   H(+) + S-adenosyl-L-homocysteine + N1-methylguanine37 in tRNA <-> guanine37 in tRNA + S-adenosyl-L-methionine  (intracellular)
   Genes: MetaCyc_GJU4_28_MONOMER

177. MNXR1632_i, EC 2.1.1.64
   H(+) + S-adenosyl-L-homocysteine + ubiquinol-8 <-> S-adenosyl-L-methionine + 3-demethylubiquinol-8  (intracellular)

178. MNXR63932_i, EC 2.7.7.41
   H(+) + a 1,2-diacylglycerol-3-phosphate + CTP(3-) <-> diphosphate(3-) + a CDP-2,3,4-saturated-diacylglycerol  (intracellular)
   Genes: MetaCyc_GJU4_478_MONOMER

179. MNXR63196_i, EC 6.3.4.19
   2 H(+) + diphosphate(3-) + AMP + a [tRNAIle2]-2-lysidine34 <-> a [tRNAIle2]-cytidine34 + ATP + L-lysinium(1+)  (intracellular)
   Genes: MetaCyc_GJU4_895_MONOMER

180. MNXR63715_i, EC 2.5.1.39
   4-hydroxybenzoate + all-trans-Heptaprenyl diphosphate <-> diphosphate(3-) + 3-heptaprenyl-4-hydroxybenzoate  (intracellular)
   Genes: MetaCyc_GJU4_230_MONOMER

181. MNXR56197_i, EC 2.5.1.39
   H(+) + diphosphate(3-) + 3-decaprenyl-4-hydroxybenzoate <-> 4-hydroxybenzoate + all-trans-decaprenyl diphosphate  (intracellular)
   Genes: MetaCyc_GJU4_230_MONOMER

182. MNXR21421_i, EC 2.5.1.39
   4-hydroxybenzoate + a polyisoprenyl diphosphate <-> diphosphate(3-) + a 4-hydroxy-3-polyprenylbenzoate  (intracellular)
   Genes: MetaCyc_GJU4_230_MONOMER

183. diphosphate phosphohydrolase (MNXR4373_i), EC 3.6.1.1
   H(+) + 2 phosphate <-> diphosphate(3-) + H2O  (intracellular)
   Genes: MetaCyc_GJU4_821_MONOMER

184. MNXR63935_i, EC 2.5.1.75
   Dimethylallyl diphosphate + polynucleotide <-> diphosphate(3-) + a tRNA containing N6-dimethylallyladenosine  (intracellular)
   Genes: MetaCyc_GJU4_815_MONOMER

185. MNXR62071_i, EC 2.7.7.19
   ATP + messenger RNA <-> diphosphate(3-) + messenger RNA  (intracellular)
   Genes: MetaCyc_GJU4_432_MONOMER or MetaCyc_GJU4_744_MONOMER

186. Deoxynucleoside triphosphate:DNA deoxynucleotidyltransferase (MNXR59141_i), EC 2.7.7.31, 2.7.7.49, 2.7.7.7
   2'-deoxyribonucleoside triphosphate + DNA <-> diphosphate(3-) + DNA  (intracellular)
   Genes: MetaCyc_GJU4_79_MONOMER or MetaCyc_GJU4_275_MONOMER or MetaCyc_GJU4_523_MONOMER or MetaCyc_GJU4_567_MONOMER or MetaCyc_GJU4_576_MONOMER

187. MNXR61655_i, EC 3.1.26.4
   H2O + a RNA-DNA hybrid <-> DNA + a nucleoside monophosphate  (intracellular)
   Genes: MetaCyc_GJU4_30_MONOMER

188. MNXR37944_i, EC 3.1.13.1
   a tRNA precursor with a 5' extension and a long 3' trailer <-> a tRNA precursor with a 5' extension + a nucleoside monophosphate  (intracellular)
   Genes: MetaCyc_GJU4_419_MONOMER

189. MNXR37999_i, EC 2.7.7.56
   ribonucleoside diphosphate + a tRNA precursor with a 5' extension <-> a tRNA precursor with a 5' extension and a short 3' extension + phosphate  (intracellular)
   Genes: MetaCyc_GJU4_897_MONOMER

190. MNXR37998_i, EC 3.1.13.1
   a tRNA precursor with a 5' extension and a long 3' trailer <-> a tRNA precursor with a 5' extension and a short 3' extension + a nucleoside monophosphate  (intracellular)
   Genes: MetaCyc_GJU4_366_MONOMER or MetaCyc_GJU4_419_MONOMER

191. MNXR38001_i, EC 3.1.13.5
   a tRNA precursor with a 5' extension and a short 3' extension <-> a tRNA precursor with a 5' extension + a nucleoside monophosphate  (intracellular)

192. MNXR24308_i, EC 3.1.26.5
   a tRNA precursor with a 5' extension <-> a single-stranded RNA + an uncharged tRNA  (intracellular)
   Genes: MetaCyc_GJU4_366_MONOMER

193. MNXR19663_i, EC 3.1.26.3
   RNase III mRNA processing substrate <-> RNase III processing product mRNA + 2 a single-stranded RNA  (intracellular)
   Genes: MetaCyc_GJU4_311_MONOMER or MetaCyc_GJU4_366_MONOMER

194. MNXR24321_i, EC 3.1.26.12
   RNase E mRNA processing substrate <-> RNase E processing product mRNA + a single-stranded RNA  (intracellular)
   Genes: MetaCyc_GJU4_366_MONOMER or MetaCyc_GJU4_859_MONOMER

195. MNXR19661_i, EC 3.1.26.12
   RNase E degradation substrate mRNA <-> a single-stranded RNA  (intracellular)
   Genes: MetaCyc_GJU4_366_MONOMER or MetaCyc_GJU4_859_MONOMER

196. MNXR24322_i, EC 3.1.26.12
   5S rRNA + 2 a single-stranded RNA <-> 9S rRNA  (intracellular)
   Genes: MetaCyc_GJU4_366_MONOMER or MetaCyc_GJU4_859_MONOMER

197. MNXR24323_i, EC 3.1.26.12
   RNase G degradation substrate mRNA <-> 2 a single-stranded RNA  (intracellular)
   Genes: MetaCyc_GJU4_366_MONOMER or MetaCyc_GJU4_859_MONOMER

198. MNXR19665_i, EC 3.1.26.5
   a tRNA precursor with a 5' extension and a short 3' extension <-> a single-stranded RNA + a tRNA precursor with a short 3' extension  (intracellular)
   Genes: MetaCyc_GJU4_366_MONOMER or MetaCyc_GJU4_833_MONOMER or MetaCyc_GJU4_834_MONOMER

199. MNXR38002_i, EC 3.1.13.5
   a tRNA precursor with a short 3' extension <-> an uncharged tRNA + a nucleoside monophosphate  (intracellular)

200. MNXR38000_i, EC 2.7.7.56
   ribonucleoside diphosphate + an uncharged tRNA <-> a tRNA precursor with a short 3' extension + phosphate  (intracellular)
   Genes: MetaCyc_GJU4_897_MONOMER

201. MNXR38004_i, EC 3.1.13.1
   a nucleoside monophosphate <-> mutated tRNA  (intracellular)
   Genes: MetaCyc_GJU4_419_MONOMER

202. MNXR36848_i, EC 3.1.13.1
   a nucleoside monophosphate <-> RNase II degradation substrate mRNA  (intracellular)
   Genes: MetaCyc_GJU4_366_MONOMER or MetaCyc_GJU4_419_MONOMER

203. MNXR61637_i, EC 3.1.11.6
   H2O + single-stranded DNA <-> a single-stranded oligodeoxyribonucleotide + a nucleoside monophosphate  (intracellular)
   Genes: MetaCyc_GJU4_347_MONOMER or MetaCyc_GJU4_348_MONOMER

204. 5'-ribonucleotide phosphohydrolase (MNXR36394_i), EC 3.1.3.31, 3.1.3.5
   H2O + a nucleoside monophosphate <-> ribonucleoside + phosphate  (intracellular)
   Genes: MetaCyc_GJU4_229_MONOMER

205. MNXR24313_i, EC 3.1.26.12
   a polycistronic tRNA precursor <-> a tRNA precursor with a 5' extension and a short 3' extension + a polycistronic tRNA precursor  (intracellular)
   Genes: MetaCyc_GJU4_366_MONOMER or MetaCyc_GJU4_859_MONOMER

206. MNXR24306_i, EC 3.1.26.12
   a polycistronic tRNA precursor <-> a polycistronic tRNA precursor + a tRNA precursor with a 5' extension and a long 3' trailer  (intracellular)
   Genes: MetaCyc_GJU4_366_MONOMER or MetaCyc_GJU4_859_MONOMER

207. MNXR14612_i, EC 2.7.7.48, 2.7.7.6
   diphosphate(3-) + RNA <-> RNA + ribonucleoside triphosphate  (intracellular)
   Genes: MetaCyc_GJU4_329_MONOMER or MetaCyc_GJU4_538_MONOMER

208. MNXR61660_i, EC 3.1.27.1, 3.1.27.5
   RNA + H2O <-> a 3' phosphooligonucleotide + nucleoside 3'-phosphate  (intracellular)
   Genes: MetaCyc_GJU4_366_MONOMER

209. MNXR17217_i, EC 2.7.7.56, 2.7.7.8
   RNA + ribonucleoside diphosphate <-> RNA + phosphate  (intracellular)
   Genes: MetaCyc_GJU4_897_MONOMER

210. ATP:nucleoside-diphosphate phosphotransferase (MNXR8314_i), EC 2.7.4.6
   H(+) + ATP + ribonucleoside diphosphate <-> ribonucleoside triphosphate + ADP  (intracellular)
   Genes: MetaCyc_GJU4_531_MONOMER

211. MNXR24114_i, EC 2.7.7.63
   H(+) + an apo glycine-cleavage complex H protein + lipoate + ATP <-> diphosphate(3-) + AMP + a [glycine-cleavage complex H protein] N6-lipoyl-L-lysine  (intracellular)
   Genes: MetaCyc_GJU4_299_MONOMER or MetaCyc_GJU4_530_MONOMER

212. MNXR62758_i, EC 2.7.7.63
   AMP + a [glycine-cleavage complex H protein] N6-lipoyl-L-lysine <-> an apo glycine-cleavage complex H protein + lipoyl-AMP(1-)  (intracellular)
   Genes: MetaCyc_GJU4_299_MONOMER or MetaCyc_GJU4_530_MONOMER

213. MNXR63595_i, EC 2.7.7.63
   AMP + a [lipoyl-carrier protein] N6-lipoyl-L-lysine <-> lipoyl-AMP(1-) + lipoylprotein  (intracellular)
   Genes: MetaCyc_GJU4_299_MONOMER or MetaCyc_GJU4_530_MONOMER

214. MNXR62751_i, EC 3.5.1.-
   H2O + a [lipoyl-carrier protein] N6-lipoyl-L-lysine <-> lipoate + lipoylprotein  (intracellular)

215. MNXR62752_i, EC 2.3.1.200
   a [lipoyl-carrier protein] N6-lipoyl-L-lysine + glycine cleavage system lipoyl carrier <-> a [glycine-cleavage complex H protein] N6-lipoyl-L-lysine + lipoylprotein  (intracellular)

216. MNXR24017_i, EC 2.7.7.73
   diphosphate(3-) + a carboxy-adenylated-[ThiS sulfur-carrier protein] <-> a ThiS sulfur-carrier protein + ATP  (intracellular)

217. MNXR24802_i, EC 2.8.1.10
   2-iminoacetate + 1-deoxy-D-xylulose 5-phosphate(2-) + a thiocarboxy-adenylated-[ThiS-Protein] <-> a ThiS sulfur-carrier protein + 2 H2O + (R,Z)- 2-(2-carboxy-4-methylthiazol-5(2H)-ylidene)ethyl phosphate  (intracellular)

218. MNXR20176_i, EC 6.3.4.15
   a biotinylated [BCCP monomer] + diphosphate(3-) + AMP <-> a [biotin-carboxyl-carrier protein monomer] + ATP + biotin  (intracellular)

219. MNXR37883_i, EC 2.3.1.41
   CO(2) + a 3-oxo-dodecanoyl-[acp] + holo-[acyl-carrier protein] <-> a decanoyl-[acp] + a malonyl-[acp]  (intracellular)

220. MNXR23872_i, EC 1.3.1.39
   H(+) + NADPH + a trans-Δ2-decenoyl-[acp] <-> NADP(+) + a decanoyl-[acp]  (intracellular)

221. MNXR23951_i, EC 1.3.1.9
   H(+) + NADH(2-) + a trans-Δ2-decenoyl-[acp] <-> a decanoyl-[acp] + NAD(+)  (intracellular)

222. MNXR23953_i, EC 1.3.1.9
   H(+) + NADH(2-) + a trans tetradec-2-enoyl-[acp] <-> a myristoyl-[acp] + NAD(+)  (intracellular)

223. MNXR23952_i, EC 1.3.1.9
   H(+) + NADH(2-) + a trans dodec-2-enoyl-[acp] <-> a dodecanoyl-[acp] + NAD(+)  (intracellular)

224. MNXR23950_i, EC 1.3.1.9
   H(+) + NADH(2-) + a trans oct-2-enoyl-[acp] <-> an octanoyl-[acp] + NAD(+)  (intracellular)

225. MNXR23869_i, EC 1.3.1.39
   H(+) + NADPH + a trans oct-2-enoyl-[acp] <-> NADP(+) + an octanoyl-[acp]  (intracellular)

226. MNXR37882_i, EC 2.3.1.41
   CO(2) + a 3-oxo-decanoyl-[acp] + holo-[acyl-carrier protein] <-> an octanoyl-[acp] + a malonyl-[acp]  (intracellular)

227. MNXR37881_i, EC 2.3.1.41
   CO(2) + a 3-oxo-octanoyl-[acp] + holo-[acyl-carrier protein] <-> a malonyl-[acp] + a hexanoyl-[acp]  (intracellular)

228. MNXR23949_i, EC 1.3.1.9
   H(+) + NADH(2-) + a trans hex-2-enoyl-[acp] <-> a hexanoyl-[acp] + NAD(+)  (intracellular)

229. MNXR22917_i, EC 1.8.1.4
   H(+) + NADH(2-) + a [2-oxoglutarate dehydrogenase E2 protein] N6-lipoyl-L-lysine <-> a [2-oxoglutarate dehydrogenase E2 protein] N6-dihydrolipoyl-L-lysine + NAD(+)  (intracellular)
   Genes: MetaCyc_GJU4_57_MONOMER or MetaCyc_GJU4_588_MONOMER

230. MNXR22918_i, EC 1.8.1.4
   H(+) + NADH(2-) + an [apo BCAA dehydrogenase E2 protein] N6-lipoyl-L-lysine <-> an [apo BCAA dehydrogenase E2 protein] N6-dihydrolipoyl-L-lysine + NAD(+)  (intracellular)
   Genes: MetaCyc_GJU4_360_MONOMER or MetaCyc_GJU4_588_MONOMER

231. MNXR61473_i, EC 1.8.1.4
   H(+) + NADH(2-) + a [lipoyl-carrier protein] N6-lipoyl-L-lysine <-> a [lipoyl-carrier protein] N6-dihydrolipoyl-L-lysine + NAD(+)  (intracellular)
   Genes: MetaCyc_GJU4_588_MONOMER

232. 3-methyl-2-oxobutanoate:NAD+ oxidoreductase (CoA-mehtylpropanoylating) (MNXR3956_i), EC 1.2.1.25
   CoA + 3-methyl-2-oxobutanoate + NAD(+) <-> NADH(2-) + CO(2) + isobutyryl-CoA  (intracellular)
   Genes: MetaCyc_GJU4_360_MONOMER

233. MNXR22349_i
   NADH(2-) + H2O <-> (6R)-6beta-hydroxy-1,4,5,6-tetrahydronicotinamide adenine dinucleotide  (intracellular)

234. MNXR22348_i
   NADH(2-) + H2O <-> (6S)-6beta-hydroxy-1,4,5,6-tetrahydronicotinamide adenine dinucleotide  (intracellular)

235. MNXR19616_i, EC 1.1.1.100
   H(+) + NADPH + a 3-oxoacyl-[acp] <-> NADP(+) + a (3R)-3-hydroxyacyl-[acyl-carrier protein]  (intracellular)
   Genes: MetaCyc_GJU4_251_MONOMER or MetaCyc_GJU4_863_MONOMER

236. MNXR19611_i, EC 4.2.1.59
   H2O + a trans-2-enoyl-[acyl-carrier protein] <-> a (3R)-3-hydroxyacyl-[acyl-carrier protein]  (intracellular)
   Genes: MetaCyc_GJU4_863_MONOMER

237. RXN3O-5293
   a stearoyl-[acp] + NADP(+) <-> a trans-octadec-2-enoyl-[acp] + NADPH + H(+)  (intracellular)

238. superoxide:superoxide oxidoreductase (MNXR4893_i), EC 1.15.1.1
   2 H(+) + 2 superoxide <-> hydrogen peroxide + dioxygen  (intracellular)
   Genes: MetaCyc_GJU4_308_MONOMER

239. RXN-13836
   a 7-hydroxy-long-chain acyl-[acp]: + a reduced flavodoxin + dioxygen <-> a 7,8-dihydroxy-long-chain acyl-[acp]: + an oxidized flavodoxin + H2O  (intracellular)

240. MNXR24365_i
   H2O + dATP + an oxidized flavodoxin <-> ATP + a reduced flavodoxin  (intracellular)

241. MNXR63906_i, EC 1.10.3.-
   4 H(+) + 2 H2O + 2 L-glutamine residue <-> 4 H(+) + 2 an ubiquinol + dioxygen  (intracellular)
   Genes: MetaCyc_GJU4_14_MONOMER or MetaCyc_GJU4_15_MONOMER

242. MNXR62587_i, EC 1.10.3.10, 1.10.3.11
   5 H(+) + 2 H2O + 2 L-glutamine residue <-> 5 H(+) + 2 an ubiquinol + dioxygen  (intracellular)
   Genes: MetaCyc_GJU4_14_MONOMER or MetaCyc_GJU4_15_MONOMER

243. MNXR64189_i, EC 1.3.5.1
   succinate(2-) + L-glutamine residue <-> an ubiquinol + fumarate(2-)  (intracellular)
   Genes: MetaCyc_GJU4_622_MONOMER

244. MNXR52112_i, EC 1.3.5.4
   succinate(2-) + a menaquinone <-> a menaquinol + fumarate(2-)  (intracellular)
   Genes: MetaCyc_GJU4_622_MONOMER

245. MNXR63934_i, EC 1.3.5.3
   protoporphyrinogen(2-) + 3 a menaquinone <-> 3 a menaquinol + Protoporphyrin  (intracellular)

246. MNXR64188_i, EC 6.2.1.4
   H(+) + CoA + succinate(2-) + GTP <-> GDP(2-) + phosphate + succinyl-CoA  (intracellular)
   Genes: MetaCyc_GJU4_874_MONOMER or MetaCyc_GJU4_875_MONOMER

247. Itaconate:CoA ligase (GDP-forming) (MNXR55661_i), EC 6.2.1.4
   H(+) + CoA + itaconate(2-) + GTP <-> itaconyl-CoA(5-) + GDP(2-) + phosphate  (intracellular)
   Genes: MetaCyc_GJU4_874_MONOMER or MetaCyc_GJU4_875_MONOMER

248. MNXR63988_i, EC 1.17.4.-
   H2O + dGDP + an oxidized NrdH glutaredoxin-like protein <-> GDP(2-) + a reduced NrdH glutaredoxin-like protein  (intracellular)

249. MNXR63987_i, EC 1.17.4.-
   H2O + dADP + an oxidized NrdH glutaredoxin-like protein <-> ADP + a reduced NrdH glutaredoxin-like protein  (intracellular)

250. MNXR24226_i
   H(+) + NH4(+) <-> NH4(+)  (intracellular)

251. MNXR62931_i, EC 1.4.3.19
   H(+) + 2-iminoacetate + H2O <-> NH4(+) + glyoxylate  (intracellular)

252. MNXR37222_i, EC 2.5.1.61
   4 H(+) + H2O + 4 porphobilinogen(1-) <-> 4 H(+) + 4 NH4(+) + hydroxymethylbilane  (intracellular)
   Genes: MetaCyc_GJU4_313_MONOMER

253. MNXR61613_i, EC 2.7.3.9
   pyruvate + 3'-phospho-L-histidine <-> a [protein]-L-histidine + phosphoenolpyruvate  (intracellular)
   Genes: MetaCyc_GJU4_355_MONOMER

254. MNXR37313_i
   beta-D-glucose 1-phosphate(2-) <-> alpha-D-glucose 1-phosphate(2-)  (intracellular)